A KEGG organism pathway
Organism: Burkholderia cepacia GG4 (Prokaryotes > Bacteria > Betaproteobacteria > Burkholderia)
Derived from the reference map by orthology, which does not show that the pathway is active here.

Genes:
* GEM_1339: DNA mismatch repair protein MutS [K03555]
* GEM_2762: DNA mismatch repair protein MutL [K03572]
* GEM_1988: UvrD/REP helicase [K03657; EC 5.6.2.4]
* GEM_0886: exodeoxyribonuclease VII large subunit [K03601; EC 3.1.11.6]
* GEM_4873: exodeoxyribonuclease VII small subunit [K03602; EC 3.1.11.6]
* GEM_1312: single-stranded-DNA-specific exonuclease RecJ [K07462; EC 3.1.-.-]
* GEM_0664: single-stranded DNA-binding protein [K03111]
* GEM_1093: DNA polymerase III subunit alpha [K02337; EC 2.7.7.7]
* GEM_0262: DNA polymerase III subunit beta [K02338; EC 2.7.7.7]
* GEM_1597: DNA polymerase III, subunit gamma and tau [K02343; EC 2.7.7.7]
* GEM_2865: DNA polymerase III subunit delta [K02340; EC 2.7.7.7]
* GEM_1533: DNA polymerase III subunit delta' [K02341; EC 2.7.7.7]
* GEM_2170: DNA polymerase III, epsilon subunit [K02342; EC 2.7.7.7]
* GEM_2518: DNA polymerase III subunit epsilon [K02342; EC 2.7.7.7]
* GEM_5620: DNA polymerase III subunit epsilon [K02342; EC 2.7.7.7]
* GEM_0963: DNA polymerase III chi subunit HolC [K02339; EC 2.7.7.7]
* GEM_1416: NAD-dependent DNA ligase [K01972; EC 6.5.1.2]

Name of this pathway: Mismatch repair - Burkholderia cepacia GG4
KEGG pathway bct03430
Class: Genetic Information Processing > Replication and repair

DNA mismatch repair (MMR) is a highly conserved biological pathway that plays a key role in maintaining genomic stability. MMR corrects DNA mismatches generated during DNA replication, thereby preventing mutations from becoming permanent in dividing cells. MMR also suppresses homologous recombination and was recently shown to play a role in DNA damage signaling. Defects in MMR are associated with genome-wide instability, predisposition to certain types of cancer including HNPCC, resistance to certain chemotherapeutic agents, and abnormalities in meiosis and sterility in mammalian systems. The Escherichia coli MMR pathway has been extensively studied and is well characterized. In E. coli, the mismatch-activated MutS-MutL-ATP complex licenses MutH to incise the nearest unmethylated GATC sequence. UvrD and an exonuclease generate a gap. This gap is filled by pol III and DNA ligase. The GATC sites are then methylated by Dam. Several human MMR proteins have been identified based on their homology to E. coli MMR proteins. These include human homologs of MutS and MutL. Although E. coli MutS and MutL proteins are homodimers, human MutS and MutL homologs are heterodimers. The role of hemimethylated dGATC sites as a signal for strand discrimination is not conserved from E. coli to human. Human MMR is presumed to be nick-directed in vivo, and is thought to discriminate daughter and template strands using a strand-specific nick.
